# Metabolic pathways - Intestinibacillus sp. NTUH-41-i26 (part 5 of 5)
KEGG pathway int01100
Organism: Intestinibacillus sp. NTUH-41-i26 (Prokaryotes > Bacteria > Clostridia > Intestinibacillus)
Genes are placed on KEGG's reference pathway by orthology. The organism may not use every step.

## Further reactions
- D-Arginine <=> 5-Guanidino-2-oxopentanoate. D-Arginine + 2-Oxo acid <=> 5-Guanidino-2-oxopentanoate + D-Amino acid (R02924, EC 2.6.1.21). Catalysed by D-alanine transaminase: RX717_05500.
- Indole <=> L-Tryptophan. L-Tryptophan + H2O <=> Indole + Pyruvate + Ammonia (R00673, EC 4.1.99.1). Catalysed by tryptophanase: RX717_07130, RX717_14280.
- Indole <=> L-Tryptophan. L-Serine + Indole <=> L-Tryptophan + H2O (R00674, EC 4.2.1.20). Catalysed by tryptophan synthase alpha chain: trpA; tryptophan synthase beta chain: trpB; tryptophan synthase beta chain: RX717_02320.
- Pyridoxamine phosphate <=> Pyridoxamine. ATP + Pyridoxamine <=> ADP + Pyridoxamine phosphate (R02493, EC 2.7.1.35). Catalysed by pyridoxine kinase: RX717_10575.
- 2-Dehydro-3-deoxy-D-gluconate <=> (4S)-4,6-Dihydroxy-2,5-dioxohexanoate. 2-Dehydro-3-deoxy-D-gluconate + NAD+ <=> (4S)-4,6-Dihydroxy-2,5-dioxohexanoate + NADH + H+ (R01542, EC 1.1.1.127). Catalysed by 2-dehydro-3-deoxy-D-gluconate 5-dehydrogenase: RX717_01935, RX717_05725.
- O-Phospho-L-serine <=> L-Cysteine. O-Phospho-L-serine + Hydrogen sulfide <=> L-Cysteine + Orthophosphate (R07274, EC 2.5.1.47). Catalysed by cysteine synthase: cysK.
- Thiamine <=> 5-(2-Hydroxyethyl)-4-methylthiazole + 4-Amino-5-hydroxymethyl-2-methylpyrimidine. Thiamine + H2O <=> 4-Amino-5-hydroxymethyl-2-methylpyrimidine + 5-(2-Hydroxyethyl)-4-methylthiazole + H+ (R02133, EC 3.5.99.2). Catalysed by thiaminase (transcriptional activator TenA): tenA (RX717_08310).
- 4-Amino-5-aminomethyl-2-methylpyrimidine <=> 4-Amino-5-hydroxymethyl-2-methylpyrimidine. 4-Amino-5-aminomethyl-2-methylpyrimidine + H2O <=> 4-Amino-5-hydroxymethyl-2-methylpyrimidine + Ammonia (R09993, EC 3.5.99.2). Catalysed by thiaminase (transcriptional activator TenA): tenA.
- dTTP <=> dTMP. dTTP + H2O <=> dTMP + Diphosphate (R11323, EC 3.6.1.9, 3.6.1.-). Catalysed by nucleoside triphosphate diphosphatase: mazG; nucleoside triphosphate pyrophosphatase: RX717_04620.
- Thymidine <=> dTMP. dTMP + H2O <=> Thymidine + Orthophosphate (R01569, EC 3.1.3.5). Catalysed by 5'-nucleotidase: RX717_14200.
- 7,8-Diaminononanoate <=> 8-Amino-7-(carboxyamino)nonanoate. 7,8-Diaminononanoate + CO2 <=> 8-Amino-7-(carboxyamino)nonanoate (R12933, EC 6.3.3.3). Catalysed by dethiobiotin synthetase: bioD.
- Biotin <=> Biotinyl-5'-AMP. ATP + Biotin <=> Diphosphate + Biotinyl-5'-AMP (R01074, EC 6.3.4.15). Catalysed by BirA family transcriptional regulator, biotin operon repressor / biotin---[acetyl-CoA-carboxylase] ligase: RX717_10265, RX717_10270.
- Biotinyl-5'-AMP <=> Holo-[carboxylase]. Biotinyl-5'-AMP + Apo-[carboxylase] <=> AMP + Holo-[carboxylase] (R05145, EC 6.3.4.15). Catalysed by BirA family transcriptional regulator, biotin operon repressor / biotin---[acetyl-CoA-carboxylase] ligase: RX717_10265, RX717_10270.
- Maltose <=> D-Glucose. Amylose + n D-Glucose <=> n Maltose (R05196, EC 2.4.1.25). Catalysed by 4-alpha-glucanotransferase: malQ.
- S-Adenosyl-L-homocysteine <=> S-Inosyl-L-homocysteine. S-Adenosyl-L-homocysteine + H2O <=> S-Inosyl-L-homocysteine + Ammonia (R00193, EC 3.5.4.28). Catalysed by 5-methylthioadenosine/S-adenosylhomocysteine deaminase: RX717_07390.
- (2R)-3-Sulfolactate <=> Pyruvate. (2R)-3-Sulfolactate <=> Pyruvate + HSO3- (R07633, EC 4.4.1.24). Catalysed by (2R)-sulfolactate sulfo-lyase subunit alpha: RX717_14335.
- Molybdoenzyme molybdenum cofactor <=> Cytidylyl molybdenum cofactor. Molybdoenzyme molybdenum cofactor + CTP <=> Cytidylyl molybdenum cofactor + Diphosphate (R11582, EC 2.7.7.76). Catalysed by molybdenum cofactor cytidylyltransferase: RX717_01650.
- Propanoate <=> Propanoyl-CoA. Acetyl-CoA + Propanoate <=> Acetate + Propanoyl-CoA (R00928, EC 2.8.3.1). Catalysed by propionate CoA-transferase: RX717_03925.
- Propanoate <=> Propanoyl phosphate. ATP + Propanoate <=> ADP + Propanoyl phosphate (R01353, EC 2.7.2.1). Catalysed by acetate kinase: RX717_14570.
- D-Tagatose 6-phosphate <=> D-Tagatose 1,6-bisphosphate. D-Tagatose 6-phosphate + ATP <=> D-Tagatose 1,6-bisphosphate + ADP (R03236, EC 2.7.1.11). Catalysed by 6-phosphofructokinase 1: pfkA; ATP-dependent phosphofructokinase / diphosphate-dependent phosphofructokinase: RX717_00790, RX717_07265.
- D-Tagatose 6-phosphate <=> D-Tagatose 1,6-bisphosphate. CTP + D-Tagatose 6-phosphate <=> CDP + D-Tagatose 1,6-bisphosphate (R03237, EC 2.7.1.11). Catalysed by 6-phosphofructokinase 1: pfkA.
- D-Tagatose 6-phosphate <=> D-Tagatose 1,6-bisphosphate. UTP + D-Tagatose 6-phosphate <=> UDP + D-Tagatose 1,6-bisphosphate (R03238, EC 2.7.1.11). Catalysed by 6-phosphofructokinase 1: pfkA.
- D-Tagatose 6-phosphate <=> D-Tagatose 1,6-bisphosphate. ITP + D-Tagatose 6-phosphate <=> IDP + D-Tagatose 1,6-bisphosphate (R03239, EC 2.7.1.11). Catalysed by 6-phosphofructokinase 1: pfkA.
- Glycerone <=> Glycerone phosphate. Phosphoenolpyruvate + Glycerone <=> Pyruvate + Glycerone phosphate (R01012, EC 2.7.1.121). Catalysed by phosphoenolpyruvate---glycerone phosphotransferase subunit DhaK: RX717_05680; phosphoenolpyruvate---glycerone phosphotransferase subunit DhaL: RX717_05685.
- Glycerone <=> Glycerol. Glycerol + NAD+ <=> Glycerone + NADH + H+ (R01034, EC 1.1.1.6). Catalysed by glycerol dehydrogenase: RX717_00090, RX717_02025, RX717_04450.
- Agmatine <=> N-Carbamoylputrescine. Agmatine + H2O <=> N-Carbamoylputrescine + Ammonia (R01416, EC 3.5.3.12). Catalysed by agmatine deiminase: aguA (RX717_02290).
- N-Carbamoylputrescine <=> Putrescine. N-Carbamoylputrescine + H2O <=> Putrescine + CO2 + Ammonia (R01152, EC 3.5.1.53). Catalysed by N-carbamoylputrescine amidase: aguB (RX717_02295).
- Putrescine <=> N-Acetylputrescine. Acetyl-CoA + Putrescine <=> CoA + N-Acetylputrescine (R01154, EC 2.3.1.57). Catalysed by diamine N-acetyltransferase: RX717_13980.
- Carboxyspermidine <=> Spermidine. Carboxyspermidine <=> Spermidine + CO2 (R09081, EC 4.1.1.96). Catalysed by carboxynorspermidine decarboxylase: nspC.
- Agmatine <=> N1-[(S)-3-amino-3-carboxypropyl]agmatine. N1-[(S)-3-amino-3-carboxypropyl]agmatine + NADP+ + H2O <=> Agmatine + L-Aspartate 4-semialdehyde + NADPH + H+ (R13291, EC 1.5.1.55). Catalysed by carboxyaminopropylagmatine dehydrogenase: RX717_14485.
- N1-[(S)-3-amino-3-carboxypropyl]agmatine <=> N1-(3-Aminopropyl)agmatine. N1-[(S)-3-amino-3-carboxypropyl]agmatine <=> N1-(3-Aminopropyl)agmatine + CO2 (R13284, EC 4.1.1.127). Catalysed by carboxyaminopropylagmatine decarboxylase: nspC.
- 3,4-Dihydroxymandelaldehyde <=> 3,4-Dihydroxyphenylethyleneglycol. 3,4-Dihydroxyphenylethyleneglycol + NAD+ <=> 3,4-Dihydroxymandelaldehyde + NADH + H+ (R04880, EC 1.1.1.1). Catalysed by alcohol dehydrogenase: RX717_00455.
- 3'-Phosphoadenylyl sulfate <=> Adenylyl sulfate. 3'-Phosphoadenylyl sulfate + H2O <=> Adenylyl sulfate + Orthophosphate (R00508, EC 3.1.3.7). Catalysed by bifunctional oligoribonuclease and PAP phosphatase NrnA: RX717_13365.
- Galactitol <=> Galactitol 1-phosphate. Galactitol + Protein N(pi)-phospho-L-histidine <=> Galactitol 1-phosphate + Protein histidine (R05570, EC 2.7.1.200). Catalysed by galactitol PTS system EIIA component: RX717_00660, RX717_02760; galactitol PTS system EIIB component: RX717_00665, RX717_02750; galactitol PTS system EIIC component: RX717_00670, RX717_02745.
- Raffinose <=> Melibiose. Raffinose + H2O <=> Melibiose + D-Fructose (R02410, EC 3.2.1.26). Catalysed by beta-fructofuranosidase: RX717_09190.
- Stachyose <=> D-Gal alpha 1->6D-Gal alpha 1->6D-Glucose. Stachyose + H2O <=> D-Gal alpha 1->6D-Gal alpha 1->6D-Glucose + D-Fructose (R03635, EC 3.2.1.26). Catalysed by beta-fructofuranosidase: RX717_09190.
- sn-Glycerol 3-phosphate <=> Glycerone phosphate. sn-Glycerol 3-phosphate + NAD+ <=> Glycerone phosphate + NADH + H+ (R00842, EC 1.1.1.94). Catalysed by glycerol-3-phosphate dehydrogenase (NAD(P)+): RX717_10020.
- sn-Glycerol 3-phosphate <=> Glycerone phosphate. sn-Glycerol 3-phosphate + NADP+ <=> Glycerone phosphate + NADPH + H+ (R00844, EC 1.1.1.94). Catalysed by glycerol-3-phosphate dehydrogenase (NAD(P)+): RX717_10020.
- sn-Glycerol 3-phosphate <=> Glycerol. ATP + Glycerol <=> ADP + sn-Glycerol 3-phosphate (R00847, EC 2.7.1.30). Catalysed by glycerol kinase: RX717_06325, glpK (RX717_08570).
- sn-Glycerol 3-phosphate <=> Glycerone phosphate. sn-Glycerol 3-phosphate + FAD <=> Glycerone phosphate + FADH2 (R00848, EC 1.1.5.3). Catalysed by glycerol-3-phosphate dehydrogenase: RX717_14095.
- sn-Glycerol 3-phosphate <=> 1-Acyl-sn-glycerol 3-phosphate. Acyl phosphate + sn-Glycerol 3-phosphate <=> 1-Acyl-sn-glycerol 3-phosphate + Orthophosphate (R12241, EC 2.3.1.275). Catalysed by acyl phosphate:glycerol-3-phosphate acyltransferase: plsY (RX717_10025).
- 1,2-Diacyl-sn-glycerol <=> Phosphatidate. ATP + 1,2-Diacyl-sn-glycerol <=> ADP + Phosphatidate (R02240, EC 2.7.1.107). Catalysed by diacylglycerol kinase (ATP): RX717_10730; diacylglycerol kinase (ATP): RX717_07625.
- 1,2-Diacyl-sn-glycerol <=> 3-D-Glucosyl-1,2-diacylglycerol. UDP-glucose + 1,2-Diacyl-sn-glycerol <=> UDP + 3-D-Glucosyl-1,2-diacylglycerol (R02689, EC 2.4.1.315). Catalysed by processive 1,2-diacylglycerol beta-glucosyltransferase: RX717_10340.
- 3-D-Glucosyl-1,2-diacylglycerol <=> Diglucosyldiacylglycerol. 3-D-Glucosyl-1,2-diacylglycerol + UDP-glucose <=> Diglucosyldiacylglycerol + UDP (R04377, EC 2.4.1.315). Catalysed by processive 1,2-diacylglycerol beta-glucosyltransferase: RX717_10340.
- Diglucosyldiacylglycerol <=> Glycerophosphoglycoglycerolipid. Phosphatidylglycerol + Diglucosyldiacylglycerol <=> 1,2-Diacyl-sn-glycerol + Glycerophosphoglycoglycerolipid (R05081, EC 2.7.8.20). Catalysed by lipoteichoic acid synthase: RX717_02335.
- alpha-Kojibiosyldiacylglycerol <=> Glycerophosphoglycoglycerolipid. Phosphatidylglycerol + alpha-Kojibiosyldiacylglycerol <=> 1,2-Diacyl-sn-glycerol + Glycerophosphoglycoglycerolipid (R10849, EC 2.7.8.20). Catalysed by lipoteichoic acid synthase: RX717_02335.
- N-Acetyl-D-glucosamine 6-phosphate <=> D-Glucosamine 6-phosphate. N-Acetyl-D-glucosamine 6-phosphate + H2O <=> D-Glucosamine 6-phosphate + Acetate (R02059, EC 3.5.1.25). Catalysed by N-acetylglucosamine-6-phosphate deacetylase: nagA (RX717_00390).
- N-Acetyl-D-glucosamine 6-phosphate <=> N-Acetyl-D-mannosamine 6-phosphate (R02087, EC 5.1.3.9). Catalysed by N-acylglucosamine-6-phosphate 2-epimerase: RX717_15530.
- Ethanolamine <=> Acetaldehyde. Ethanolamine <=> Acetaldehyde + Ammonia (R00749, EC 4.3.1.7). Catalysed by ethanolamine ammonia-lyase large subunit: RX717_01715; ethanolamine ammonia-lyase small subunit: eutC (RX717_01720); ethanolamine utilization protein EutA: eutA (RX717_01710).
- CDP-diacylglycerol <=> Phosphatidylglycerophosphate. CDP-diacylglycerol + sn-Glycerol 3-phosphate <=> CMP + Phosphatidylglycerophosphate (R01801, EC 2.7.8.5). Catalysed by CDP-diacylglycerol---glycerol-3-phosphate 3-phosphatidyltransferase: pgsA (RX717_15620).
- Cardiolipin <=> Phosphatidylglycerol. 2 Phosphatidylglycerol <=> Cardiolipin + Glycerol (R07390, EC 2.7.8.-). Catalysed by cardiolipin synthase A/B: cls (RX717_04795).
- D-Glucose 6-phosphate <=> D-Glucose. ATP + D-Glucose <=> ADP + D-Glucose 6-phosphate (R00299, EC 2.7.1.2). Catalysed by glucokinase: RX717_08185, RX717_11985.
- D-Glucose 6-phosphate <=> D-Fructose 6-phosphate (R00771, EC 5.3.1.9). Catalysed by glucose-6-phosphate isomerase: RX717_09550.
- D-Ornithine <=> 5-Amino-2-oxopentanoic acid. D-Ornithine + 2-Oxo acid <=> 5-Amino-2-oxopentanoic acid + D-Amino acid (R02459, EC 2.6.1.21). Catalysed by D-alanine transaminase: RX717_05500.
- Cys-Gly <=> Glycine + L-Cysteine. Cys-Gly + H2O <=> L-Cysteine + Glycine (R00899, EC 3.4.13.-). Catalysed by dipeptidase D: RX717_08335.
- R-S-Cysteinylglycine <=> S-Substituted L-cysteine. R-S-Cysteinylglycine + H2O <=> S-Substituted L-cysteine + Glycine (R04951, EC 3.4.13.-). Catalysed by dipeptidase D: RX717_08335.
- L-Fuculose 1-phosphate <=> Glycerone phosphate. L-Fuculose 1-phosphate <=> Glycerone phosphate + (S)-Lactaldehyde (R02262, EC 4.1.2.17). Catalysed by L-fuculose-phosphate aldolase: RX717_00625, RX717_00680.
- 4-Hydroxy-2-oxoglutarate <=> Glyoxylate. 4-Hydroxy-2-oxoglutarate <=> Pyruvate + Glyoxylate (R00470, EC 4.1.3.42). Catalysed by 2-dehydro-3-deoxyphosphogluconate aldolase / (4S)-4-hydroxy-2-oxoglutarate aldolase: eda, RX717_06300.
- L-Asparagine <=> L-Aspartate. L-Asparagine + H2O <=> L-Aspartate + Ammonia (R00485, EC 3.5.1.1). Catalysed by L-asparaginase: RX717_00450.
- L-Asparagine <=> L-Aspartate. ATP + L-Aspartate + L-Glutamine + H2O <=> AMP + Diphosphate + L-Asparagine + L-Glutamate (R00578, EC 6.3.5.4). Catalysed by asparagine synthase (glutamine-hydrolysing): RX717_01620, asnB (RX717_01795).
- ITP <=> IMP. ITP + H2O <=> IMP + Diphosphate (R00720, EC 3.6.1.66). Catalysed by XTP/dITP diphosphohydrolase: rdgB; nucleoside triphosphate diphosphatase: mazG.
- ITP <=> IDP. ATP + IDP <=> ADP + ITP (R00722, EC 2.7.4.6). Catalysed by nucleoside-diphosphate kinase: ndk.
- Ethanol <=> Acetaldehyde. Ethanol + NAD+ <=> Acetaldehyde + NADH + H+ (R00754, EC 1.1.1.1). Catalysed by alcohol dehydrogenase: RX717_00455.
- D-Sorbitol <=> D-Fructose. D-Sorbitol + NAD+ <=> D-Fructose + NADH + H+ (R00875, EC 1.1.1.14). Catalysed by L-iditol 2-dehydrogenase: RX717_00645, RX717_00885, RX717_00890, RX717_02225, RX717_12000, RX717_12195.
- D-Ribose <=> D-Ribose 5-phosphate. ATP + D-Ribose <=> ADP + D-Ribose 5-phosphate (R01051, EC 2.7.1.15). Catalysed by ribokinase: rbsK (RX717_11925).
- ADP-ribose <=> D-Ribose 5-phosphate. ADP-ribose + H2O <=> AMP + D-Ribose 5-phosphate (R01054, EC 3.6.1.13, 3.6.1.-). Catalysed by ADP-ribose diphosphatase: RX717_14730.
- Butanal <=> Butanoyl-CoA. Butanal + CoA + NAD+ <=> Butanoyl-CoA + NADH + H+ (R01172, EC 1.2.1.10). Catalysed by acetaldehyde dehydrogenase (acetylating): RX717_01735.
- O-Acetyl-L-homoserine <=> L-Homocysteine. O-Acetyl-L-homoserine + Hydrogen sulfide <=> L-Homocysteine + Acetate (R01287, EC 2.5.1.49). Catalysed by O-acetylhomoserine (thiol)-lyase: RX717_04115, RX717_06200.
- 2-Dehydro-3-deoxy-D-xylonate <=> D-Arabinonate. D-Arabinonate <=> 2-Dehydro-3-deoxy-D-xylonate + H2O (R03032, EC 4.2.1.5). Catalysed by D-arabinonate dehydratase: RX717_06365.
- Cob(I)alamin <=> Cobamide coenzyme. ATP + Cob(I)alamin <=> Triphosphate + Cobamide coenzyme (R01492, EC 2.5.1.154, 2.5.1.17). Catalysed by ethanolamine utilization cobalamin adenosyltransferase: RX717_01750; cob(I)alamin adenosyltransferase: RX717_13605.
- Deoxycytidine <=> dCMP. dCMP + H2O <=> Deoxycytidine + Orthophosphate (R01664, EC 3.1.3.5). Catalysed by 5'-nucleotidase: RX717_14200.
- (R)-S-Lactoylglutathione <=> (R)-Lactate. (R)-S-Lactoylglutathione + H2O <=> Glutathione + (R)-Lactate (R01736, EC 3.1.2.6). Catalysed by hydroxyacylglutathione hydrolase: RX717_09675.
- O-Acetyl-L-homoserine <=> L-Homoserine. Acetyl-CoA + L-Homoserine <=> CoA + O-Acetyl-L-homoserine (R01776, EC 2.3.1.31). Catalysed by homoserine O-succinyltransferase/O-acetyltransferase: metA.
- O-Acetyl-L-homoserine <=> L-Homocysteine. O-Acetyl-L-homoserine + Thiosulfate + Thioredoxin + H+ <=> L-Homocysteine + Sulfite + Thioredoxin disulfide + Acetate (R02026). Catalysed by O-acetylhomoserine (thiol)-lyase: RX717_04115, RX717_06200.
- (S)-Lactaldehyde <=> Methylglyoxal. (S)-Lactaldehyde + NAD+ <=> Methylglyoxal + NADH + H+ (R10715, EC 1.1.1.6). Catalysed by glycerol dehydrogenase: RX717_00090, RX717_02025, RX717_04450.
- Nicotinamide-beta-riboside <=> Nicotinamide. Nicotinamide-beta-riboside + Orthophosphate <=> Nicotinamide + alpha-D-Ribose 1-phosphate (R02294, EC 2.4.2.1). Catalysed by purine-nucleoside phosphorylase: RX717_07395.
- Nicotinamide-beta-riboside <=> Nicotinamide D-ribonucleotide. Nicotinamide D-ribonucleotide + H2O <=> Nicotinamide-beta-riboside + Orthophosphate (R02323, EC 3.1.3.5). Catalysed by 5'-nucleotidase: RX717_14200.
- Nicotinamide D-ribonucleotide <=> NAD+. NAD+ + H2O <=> AMP + Nicotinamide D-ribonucleotide (R00103, EC 3.6.1.9). Catalysed by nucleoside triphosphate diphosphatase: mazG.
- Nicotinamide D-ribonucleotide <=> NAD+. ATP + Nicotinamide D-ribonucleotide <=> Diphosphate + NAD+ (R00137, EC 2.7.7.18). Catalysed by nicotinate-nucleotide adenylyltransferase: nadD.
- Deoxyuridine <=> dUMP. dUMP + H2O <=> Deoxyuridine + Orthophosphate (R02102, EC 3.1.3.5). Catalysed by 5'-nucleotidase: RX717_14200.
- Deoxyuridine <=> Uracil. Deoxyuridine + Orthophosphate <=> Uracil + 2-Deoxy-D-ribose 1-phosphate (R02484, EC 2.4.2.3, 2.4.2.1). Catalysed by uridine phosphorylase: udp; purine-nucleoside phosphorylase: RX717_07395.
- (R)-S-Lactoylglutathione <=> Methylglyoxal. (R)-S-Lactoylglutathione <=> Glutathione + Methylglyoxal (R02530, EC 4.4.1.5). Catalysed by lactoylglutathione lyase: RX717_04675, RX717_08155, RX717_09385.
- Mannitol <=> D-Mannitol 1-phosphate. Protein N(pi)-phospho-L-histidine + Mannitol <=> Protein histidine + D-Mannitol 1-phosphate (R02704, EC 2.7.1.197). Catalysed by mannitol PTS system EIIA component: RX717_15555; mannitol PTS system EIICBA or EIICB component: RX717_15545.
- beta-D-Fructose 6-phosphate <=> alpha-D-Glucose 6-phosphate. alpha-D-Glucose 6-phosphate <=> beta-D-Fructose 6-phosphate (R02740, EC 5.3.1.9). Catalysed by glucose-6-phosphate isomerase: RX717_09550.
- 2-Deoxy-D-ribose 5-phosphate <=> Deoxyribose. 2-Deoxy-D-ribose 5-phosphate + ADP <=> Deoxyribose + ATP (R02750, EC 2.7.1.15). Catalysed by ribokinase: rbsK.
- 3-Oxoacyl-[acyl-carrier protein] <=> (3R)-3-Hydroxyacyl-[acyl-carrier protein]. (3R)-3-Hydroxyacyl-[acyl-carrier protein] + NADP+ <=> 3-Oxoacyl-[acyl-carrier protein] + NADPH + H+ (R02767, EC 1.1.1.100). Catalysed by 3-oxoacyl-[acyl-carrier protein] reductase: fabG, RX717_09980.
- (3R)-3-Hydroxyacyl-[acyl-carrier protein] <=> trans-2,3-Dehydroacyl-[acyl-carrier protein]. (3R)-3-Hydroxyacyl-[acyl-carrier protein] <=> trans-2,3-Dehydroacyl-[acyl-carrier protein] + H2O (R10208, EC 4.2.1.59). Catalysed by 3-hydroxyacyl-[acyl-carrier-protein] dehydratase: fabZ.
- UDP-N-acetylmuramoyl-L-alanine <=> UDP-N-acetylmuramoyl-L-alanyl-D-glutamate. ATP + UDP-N-acetylmuramoyl-L-alanine + D-Glutamate <=> ADP + Orthophosphate + UDP-N-acetylmuramoyl-L-alanyl-D-glutamate (R02783, EC 6.3.2.9). Catalysed by UDP-N-acetylmuramoylalanine--D-glutamate ligase: murD (RX717_07360).
- UDP-N-acetylmuramoyl-L-alanyl-gamma-D-glutamyl-L-lysine <=> UDPMurNAc(oyl-L-Ala-D-gamma-Glu-L-Lys-D-Ala-D-Ala). ATP + UDP-N-acetylmuramoyl-L-alanyl-gamma-D-glutamyl-L-lysine + D-Alanyl-D-alanine <=> ADP + Orthophosphate + UDPMurNAc(oyl-L-Ala-D-gamma-Glu-L-Lys-D-Ala-D-Ala) (R04573, EC 6.3.2.10). Catalysed by UDP-N-acetylmuramoyl-tripeptide--D-alanyl-D-alanine ligase: murF.
- UDPMurNAc(oyl-L-Ala-D-gamma-Glu-L-Lys-D-Ala-D-Ala) <=> MurAc(oyl-L-Ala-D-gamma-Glu-L-Lys-D-Ala-D-Ala)-diphospho-undecaprenol. UDPMurNAc(oyl-L-Ala-D-gamma-Glu-L-Lys-D-Ala-D-Ala) + di-trans,poly-cis-Undecaprenyl phosphate <=> UMP + MurAc(oyl-L-Ala-D-gamma-Glu-L-Lys-D-Ala-D-Ala)-diphospho-undecaprenol (R05629, EC 2.7.8.13). Catalysed by phospho-N-acetylmuramoyl-pentapeptide-transferase: mraY.
- MurAc(oyl-L-Ala-D-gamma-Glu-L-Lys-D-Ala-D-Ala)-diphospho-undecaprenol <=> Undecaprenyl-diphospho-N-acetylmuramoyl-(N-acetylglucosamine)-L-alanyl-gamma-D-glutamyl-L-lysyl-D-alanyl-D-alanine. MurAc(oyl-L-Ala-D-gamma-Glu-L-Lys-D-Ala-D-Ala)-diphospho-undecaprenol + UDP-N-acetyl-alpha-D-glucosamine <=> Undecaprenyl-diphospho-N-acetylmuramoyl-(N-acetylglucosamine)-L-alanyl-gamma-D-glutamyl-L-lysyl-D-alanyl-D-alanine + UDP (R05662, EC 2.4.1.227). Catalysed by UDP-N-acetylglucosamine--N-acetylmuramyl-(pentapeptide) pyrophosphoryl-undecaprenol N-acetylglucosamine transferase: murG.
- Undecaprenyl-diphospho-N-acetylmuramoyl-(N-acetylglucosamine)-L-alanyl-gamma-D-glutamyl-L-lysyl-D-alanyl-D-alanine <=> Undecaprenyl-diphospho-N-acetylmuramoyl-(N-acetylglucosamine)-L-alanyl-D-isoglutaminyl-L-lysyl-D-alanyl-D-alanine. ATP + Undecaprenyl-diphospho-N-acetylmuramoyl-(N-acetylglucosamine)-L-alanyl-gamma-D-glutamyl-L-lysyl-D-alanyl-D-alanine + Ammonia <=> ADP + Orthophosphate + Undecaprenyl-diphospho-N-acetylmuramoyl-(N-acetylglucosamine)-L-alanyl-D-isoglutaminyl-L-lysyl-D-alanyl-D-alanine (R05030, EC 6.3.5.13). Catalysed by lipid II isoglutaminyl synthase (glutamine-hydrolysing): RX717_00290; lipid II isoglutaminyl synthase (glutamine-hydrolysing): RX717_00295.
- XTP <=> Xanthosine 5'-phosphate. XTP + H2O <=> Xanthosine 5'-phosphate + Diphosphate (R02720, EC 3.6.1.66). Catalysed by XTP/dITP diphosphohydrolase: rdgB.
- Pantetheine <=> Pantetheine 4'-phosphate. ATP + Pantetheine <=> ADP + Pantetheine 4'-phosphate (R02971, EC 2.7.1.33). Catalysed by type III pantothenate kinase: RX717_09535, RX717_09565.
- Vinylacetyl-CoA <=> Crotonoyl-CoA (R03031, EC 5.3.3.3). Catalysed by 4-hydroxybutyryl-CoA dehydratase / vinylacetyl-CoA-Delta-isomerase: RX717_00835, RX717_03935.
- 3-Mercaptolactate <=> Mercaptopyruvate. 3-Mercaptolactate + NAD+ <=> Mercaptopyruvate + NADH + H+ (R03104, EC 1.1.1.27). Catalysed by L-lactate dehydrogenase: RX717_08260.
- UDP-N-acetylmuramoyl-L-alanine <=> UDP-N-acetylmuramate. ATP + UDP-N-acetylmuramate + L-Alanine <=> ADP + Orthophosphate + UDP-N-acetylmuramoyl-L-alanine (R03193, EC 6.3.2.8). Catalysed by UDP-N-acetylmuramate--alanine ligase: murC (RX717_10330).
- 2-Carboxy-2,5-dihydro-5-oxofuran-2-acetate <=> 2-Oxo-2,3-dihydrofuran-5-acetate. 2-Carboxy-2,5-dihydro-5-oxofuran-2-acetate <=> 2-Oxo-2,3-dihydrofuran-5-acetate + CO2 (R03470, EC 4.1.1.44). Catalysed by 4-carboxymuconolactone decarboxylase: RX717_06140.
- 2',3'-Cyclic AMP <=> 3'-AMP. 2',3'-Cyclic AMP + H2O <=> 3'-AMP (R03537, EC 3.1.4.16). Catalysed by 2',3'-cyclic-nucleotide 2'-phosphodiesterase: RX717_02535.
- 2',3'-Cyclic UMP <=> 3'-UMP. 2',3'-Cyclic UMP + H2O <=> 3'-UMP (R03538, EC 3.1.4.16). Catalysed by 2',3'-cyclic-nucleotide 2'-phosphodiesterase: RX717_02535.
- Carbamate <=> Carbamoyl phosphate. ATP + Carbamate <=> ADP + Carbamoyl phosphate (R01395, EC 6.3.5.5). Catalysed by carbamoyl-phosphate synthase large subunit: carB; carbamoyl-phosphate synthase small subunit: RX717_15330.
- D-Allose 6-phosphate <=> D-Allulose 6-phosphate (R09030, EC 5.3.1.6). Catalysed by ribose 5-phosphate isomerase B: RX717_02210.
- Glutaminyl-tRNA <=> L-Glutamine. ATP + L-Glutamine + tRNA(Gln) <=> AMP + Diphosphate + Glutaminyl-tRNA (R03652, EC 6.1.1.18). Catalysed by glutaminyl-tRNA synthetase: RX717_07225.
- Glutaminyl-tRNA <=> L-Glutamyl-tRNA(Gln). Glutaminyl-tRNA + L-Glutamate + Orthophosphate + ADP <=> L-Glutamyl-tRNA(Gln) + L-Glutamine + ATP + H2O (R03905, EC 6.3.5.7). Catalysed by aspartyl-tRNA(Asn)/glutamyl-tRNA(Gln) amidotransferase subunit A: gatA (RX717_09065); aspartyl-tRNA(Asn)/glutamyl-tRNA(Gln) amidotransferase subunit B: gatB (RX717_09060); aspartyl-tRNA(Asn)/glutamyl-tRNA(Gln) amidotransferase subunit C: gatC (RX717_09070).
- 2',3'-Cyclic CMP <=> 3'-CMP. 2',3'-Cyclic CMP + H2O <=> 3'-CMP (R03929, EC 3.1.4.16). Catalysed by 2',3'-cyclic-nucleotide 2'-phosphodiesterase: RX717_02535.
- 2-Aminoethylphosphonate <=> Phosphonoacetaldehyde. 2-Aminoethylphosphonate + Pyruvate <=> Phosphonoacetaldehyde + L-Alanine (R04152, EC 2.6.1.37). Catalysed by 2-aminoethylphosphonate-pyruvate transaminase: phnW (RX717_05335).
- 2-Methylbut-2-enoyl-CoA <=> (S)-2-Methylbutanoyl-CoA. (S)-2-Methylbutanoyl-CoA + Acceptor <=> 2-Methylbut-2-enoyl-CoA + Reduced acceptor (R03172, EC 1.3.8.1, 1.3.8.7). Catalysed by butyryl-CoA dehydrogenase: RX717_01800, RX717_03470, RX717_03510, RX717_13140; acyl-CoA dehydrogenase: RX717_01285.
- 4-Hydroxyphenylethanol <=> 4-Hydroxyphenylacetaldehyde. 4-Hydroxyphenylethanol + NAD+ <=> 4-Hydroxyphenylacetaldehyde + NADH + H+ (R04304, EC 1.1.1.90). Catalysed by aryl-alcohol dehydrogenase: RX717_01945, RX717_03450.
- Selenohomocysteine <=> L-Selenomethionine. Selenohomocysteine + 5-Methyltetrahydropteroyltri-L-glutamate <=> L-Selenomethionine + Tetrahydropteroyltri-L-glutamate (R09365, EC 2.1.1.13). Catalysed by 5-methyltetrahydrofolate--homocysteine methyltransferase: RX717_08025.
- L-Selenomethionine <=> Selenomethionyl-tRNA(Met). ATP + L-Selenomethionine + tRNA(Met) <=> AMP + Diphosphate + Selenomethionyl-tRNA(Met) (R04773, EC 6.1.1.10). Catalysed by methionyl-tRNA synthetase: metG (RX717_04005).
- 2',3'-Cyclic GMP <=> Guanosine 3'-phosphate. 2',3'-Cyclic GMP + H2O <=> Guanosine 3'-phosphate (R05135, EC 3.1.4.16). Catalysed by 2',3'-cyclic-nucleotide 2'-phosphodiesterase: RX717_02535.
- trans-3-Chloroallyl aldehyde <=> trans-3-Chloro-2-propene-1-ol. trans-3-Chloro-2-propene-1-ol + NAD+ <=> trans-3-Chloroallyl aldehyde + NADH + H+ (R05233, EC 1.1.1.1). Catalysed by alcohol dehydrogenase: RX717_00455.
- cis-3-Chloroallyl aldehyde <=> cis-3-Chloro-2-propene-1-ol. cis-3-Chloro-2-propene-1-ol + NAD+ <=> cis-3-Chloroallyl aldehyde + NADH + H+ (R05234, EC 1.1.1.1). Catalysed by alcohol dehydrogenase: RX717_00455.
- Cobalt-precorrin 3 <=> Cobalt-precorrin 4. Cobalt-precorrin 3 + S-Adenosyl-L-methionine <=> Cobalt-precorrin 4 + S-Adenosyl-L-homocysteine (R05809, EC 2.1.1.131). Catalysed by precorrin-3B C17-methyltransferase / cobalt-factor III methyltransferase: cobJ.
- L-Allothreonine <=> Glycine. L-Allothreonine <=> Glycine + Acetaldehyde (R06171, EC 4.1.2.48). Catalysed by threonine aldolase: RX717_14300.
- 1D-chiro-Inositol <=> 1-Keto-D-chiro-inositol. 1D-chiro-Inositol + NAD+ <=> 1-Keto-D-chiro-inositol + NADH + H+ (R09951, EC 1.1.1.369). Catalysed by myo-inositol 2-dehydrogenase / D-chiro-inositol 1-dehydrogenase: iolG.
- 1-Keto-D-chiro-inositol <=> 2,4,6/3,5-Pentahydroxycyclohexanone (R09952, EC 5.3.99.11). Catalysed by 2-keto-myo-inositol isomerase: RX717_04425.
- Propan-2-ol <=> Acetone. Propan-2-ol + NAD+ <=> Acetone + NADH + H+ (R10703, EC 1.1.1.-). Catalysed by alcohol dehydrogenase: RX717_03400.
- Propane-1,2-diol <=> Hydroxyacetone. Propane-1,2-diol + NAD+ <=> Hydroxyacetone + NADH + H+ (R10717, EC 1.1.1.6). Catalysed by glycerol dehydrogenase: RX717_00090, RX717_02025, RX717_04450.
- (S)-2-Aminobutanoate <=> 2-Oxobutanoate. (S)-2-Aminobutanoate + 2-Oxoglutarate <=> 2-Oxobutanoate + L-Glutamate (R10991, EC 2.6.1.42). Catalysed by branched-chain amino acid aminotransferase: RX717_06760.
- Acyl-[acyl-carrier protein] <=> Acyl phosphate. Acyl-[acyl-carrier protein] + Orthophosphate <=> Acyl phosphate + Acyl-carrier protein (R12240, EC 2.3.1.274). Catalysed by phosphate acyltransferase: plsX (RX717_05830).
- Acyl-[acyl-carrier protein] + Malonyl-[acyl-carrier protein] <=> 3-Oxoacyl-[acyl-carrier protein] + CO2 + Acyl-carrier protein (R02768, EC 2.3.1.179). Catalysed by 3-oxoacyl-[acyl-carrier-protein] synthase II: fabF.

## Other genes on the map
- RX717_09340: FoF1 ATP synthase subunit a [K02108]
- atpF (RX717_09330): F0F1 ATP synthase subunit B [K02109]
- atpE (RX717_09335): ATP synthase F0 subunit C [K02110]
- atpA (RX717_09320): F0F1 ATP synthase subunit alpha [K02111; EC 7.1.2.2, 7.2.2.1]
- atpD (RX717_09310): F0F1 ATP synthase subunit beta [K02112; EC 7.1.2.2, 7.2.2.1]
- atpH (RX717_09325): ATP synthase F1 subunit delta [K02113]
- atpC (RX717_09305): ATP synthase F1 subunit epsilon [K02114]
- atpG (RX717_09315): ATP synthase F1 subunit gamma [K02115]
- nagB (RX717_00385): glucosamine-6-phosphate deaminase [K02564; EC 3.5.99.6]
- RX717_15520: penicillin-binding transpeptidase domain-containing protein [K05364]
- RX717_14425: transglycosylase domain-containing protein [K05366; EC 2.4.99.28, 3.4.16.4]
- RX717_04635: penicillin-binding transpeptidase domain-containing protein [K05515; EC 3.4.16.4]
- RX717_05695: D-alanyl-D-alanine carboxypeptidase family protein [K07258; EC 3.4.16.4]
- RX717_09115: D-alanyl-D-alanine carboxypeptidase family protein [K07258; EC 3.4.16.4]
- RX717_09365: D-alanyl-D-alanine carboxypeptidase family protein [K07258; EC 3.4.16.4]
- RX717_10765: D-alanyl-D-alanine carboxypeptidase family protein [K07258; EC 3.4.16.4]
- RX717_10650: penicillin-binding transpeptidase domain-containing protein [K08384]

## Modules complete in this genome
- Lysine biosynthesis, DAP dehydrogenase pathway, aspartate => lysine (M00526)
- Lysine biosynthesis, DAP aminotransferase pathway, aspartate => lysine (M00527)
- Valine/isoleucine biosynthesis, pyruvate => valine / 2-oxobutanoate => isoleucine (M00019)
- Cysteine biosynthesis, serine => cysteine (M00021)
- Tryptophan biosynthesis, chorismate => tryptophan (M00023)
- Histidine biosynthesis, PRPP => histidine (M00026)
- Ornithine biosynthesis, glutamate => ornithine (M00028)
- Adenine ribonucleotide biosynthesis, IMP => ADP,ATP (M00049)
- Guanine ribonucleotide biosynthesis, IMP => GDP,GTP (M00050)
- Pyrimidine ribonucleotide biosynthesis, UMP => UDP/UTP,CDP/CTP (M00052)
- Glucuronate degradation, glucuronate => pyruvate + glyceraldehyde-3P (M00061)
- Citrate cycle, first carbon oxidation, oxaloacetate => 2-oxoglutarate (M00010)
- Glycolysis, core module involving three-carbon compounds (M00002)
- PRPP biosynthesis, ribose-5P => PRPP (M00005)
- Pentose phosphate pathway, oxidative phase, glucose-6P => ribulose-5P (M00006)
- Glycolysis (Embden-Meyerhof pathway), glucose => pyruvate (M00001)
- Proline biosynthesis, glutamate => proline (M00015)
- Threonine biosynthesis, aspartate => homoserine => threonine (M00018)
- Isoleucine biosynthesis, threonine => 2-oxobutanoate => isoleucine (M00570)
- Galacturonate degradation, bacteria, galacturonate => pyruvate + glyceraldehyde-3P (M00631)
- F-type ATPase, prokaryotes and chloroplasts (M00157)
- Phosphate acetyltransferase-acetate kinase pathway, acetyl-CoA => acetate (M00579)
- Fatty acid biosynthesis, initiation (M00082)
- Fatty acid biosynthesis, elongation (M00083)
- Pyruvate oxidation, pyruvate => acetyl-CoA (M00307)
- Arginine biosynthesis, ornithine => arginine (M00844)
- Glycogen biosynthesis, glucose-1P => glycogen/starch (M00854)
- UDP-GlcNAc biosynthesis, prokaryotes, Fru-6P => UDP-GlcNAc (M00909)
- Thiamine salvage pathway, HMP/HET => TMP (M00899)
- UDP-MurNAc biosynthesis, Fru-6P => UDP-MurNAc (M00995)
- UDP-ManNAcA biosynthesis, UDP-GlcNAc => UDP-ManNAcA (M01014)
